KBase model GCF_000196175.1: Nicotinate and nicotinamide metabolism
Organism: Bdellovibrio bacteriovorus HD100
10 reactions and 7 genes.
The model file names no subsystems; reactions are grouped by the subsystem or pathway that their identifiers have in BiGG, VMH, KEGG or MetaCyc, so a group may be only a fragment of its pathway.

1. N-Ribosylnicotinamide:orthophosphate ribosyltransferase, EC 2.4.2.1
   Phosphate + N-Ribosylnicotinamide <-> H+ + Nicotinamide + Ribose 1-phosphate  (cytosol)
   Genes: BD_RS17650
   KEGG R02294

2. Nicotinate D-ribonucleoside:orthophosphate ribosyltransferase, EC 2.4.2.1
   Phosphate + Nicotinate D-ribonucleoside <-> H+ + Niacin + Ribose 1-phosphate  (cytosol)
   Genes: BD_RS17650
   KEGG R02295

3. ATP:NAD+ 2'-phosphotransferase, EC 2.7.1.23
   ATP + NAD <-> NADP + ADP + H+  (cytosol)
   Genes: BD_RS14530
   KEGG R00104

4. L-aspartate:oxygen oxidoreductase, EC 1.4.3.16
   O2 + L-Aspartate -> H2O2 + H+ + Iminoaspartate  (cytosol)
   Genes: nadB
   KEGG R00481

5. glycerone phosphate:iminosuccinate alkyltransferase (cyclizing), EC 2.5.1.72
   Glycerone-phosphate + Iminoaspartate -> 2 H2O + Phosphate + Quinolinate  (cytosol)
   Genes: nadA
   KEGG R04292

6. Nicotinate-nucleotide:pyrophosphate phosphoribosyltransferase (carboxylating), EC 2.4.2.19
   H+ + PRPP + Quinolinate -> CO2 + PPi + Nicotinate ribonucleotide  (cytosol)
   Genes: nadC
   KEGG R03348

7. ATP:nicotinamide-nucleotide adenylyltransferase, EC 2.7.7.1, 2.7.7.18
   ATP + Nicotinate ribonucleotide <-> PPi + Deamido-NAD  (cytosol)
   Genes: nadD
   KEGG R03005

8. Deamido-NAD+:L-glutamine amido-ligase (AMP-forming), EC 6.3.5.1
   H2O + ATP + L-Glutamine + Deamido-NAD -> NAD + PPi + AMP + L-Glutamate + 2 H+  (cytosol)
   Genes: BD_RS17555
   KEGG R00257

9. deamido-NAD+:ammonia ligase (AMP-forming), EC 6.3.1.5, 6.3.5.1
   ATP + NH3 + Deamido-NAD -> NAD + PPi + AMP + 2 H+  (cytosol)
   Genes: BD_RS17555
   KEGG R00189

10. ATP:beta-D-ribosylnicotinate 5-phosphotransferase, EC 2.7.1.173, 2.7.1.22
   ATP + Nicotinate D-ribonucleoside -> ADP + H+ + Nicotinate ribonucleotide  (cytosol)
   KEGG R03347

Genes: nadA, BD_RS17555, nadC, nadD, BD_RS17650, BD_RS14530, nadB